Lactobacillus pobuzihii E100301 (Tjmoutinho/Lactobacillus): Reactions with no subsystem (part 1 of 2)
Organism: Ligilactobacillus pobuzihii E100301 = KCTC 13174
275 reactions and 206 genes.

- ATP + CoA + fa6 => PPi + AMP + fa6coa in the cytosol. FACOAL160(ISO) (EC 6.2.1.3), encoded by 1242253_._3_._peg_._580.
- CoA + 2 H+ + 14-methyl-pentadecanoyl-ACP <=> fa6coa + ACP in the cytosol. 14-methyl-pentadecanoyl-ACP:[acyl-carrier-protein] transferase (EC 2.3.1.0), encoded by 1242253_._3_._peg_._276.
- CoA + Myristoyl-ACP <=> Myristoyl-CoA + ACP in the cytosol. [Acyl-carrier-protein] acetyltransferase, encoded by 1242253_._3_._peg_._276.
- CoA + H+ + Octodecanoyl-ACP <=> strcoa + ACP in the cytosol. stearyl-ACP:[acyl-carrier-protein] transferase (EC 2.3.1.3), encoded by 1242253_._3_._peg_._276.
- CoA + 2 H+ + 13-methyl-tetra-decanoyl-ACP <=> fa3coa + ACP in the cytosol. 13-methyl-tetra-decanoyl-ACP:[acyl-carrier-protein] transferase (EC 2.3.1.0), encoded by 1242253_._3_._peg_._276.
- 2-Methylbutyryl-CoA + ACP <=> CoA + H+ + 2-methylbutyryl-ACP in the cytosol. 2-methylbutanoyl-CoA:[acyl-carrier-protein] transferase (EC 2.3.1.0), encoded by 1242253_._3_._peg_._276.
- Malonyl-acyl-carrierprotein- + 2-methylbutyryl-ACP => CO2 + ACP + 4-methyl-3-oxo-hexanoyl-ACP in the cytosol. 4-methyl-3-oxo-hexanoyl-ACP:malonyl-[acyl-carrier-protein] C-acyltransferase (decarboxylating) (EC 2.3.1.0), encoded by (1242253_._3_._peg_._213 or 1242253_._3_._peg_._278) and 1242253_._3_._peg_._274.
- Isobutyryl-CoA + ACP <=> CoA + H+ + isobutyryl-ACP in the cytosol. 2-methylpropionyl-CoA:[acyl-carrier-protein] transferase (EC 2.3.1.0), encoded by 1242253_._3_._peg_._276.
- Malonyl-acyl-carrierprotein- + isobutyryl-ACP => CO2 + ACP + 4-methyl-3-oxo-pentanoyl-ACP in the cytosol. 2-methylpropionyl-ACP:malonyl-[acyl-carrier-protein] C-acyltransferase (decarboxylating) (EC 2.3.1.0), encoded by (1242253_._3_._peg_._213 or 1242253_._3_._peg_._278) and 1242253_._3_._peg_._274.
- CoA + 2 H+ + 14-methyl-hexa-decanoyl-ACP <=> fa12coa + ACP in the cytosol. 14-methyl-hexa-decanoyl-ACP:[acyl-carrier-protein] transferase (EC 2.3.1.0), encoded by 1242253_._3_._peg_._276.
- Glycerol-3-phosphate + fa12coa => CoA + 1-anteisoheptadecanoyl-sn-glycerol 3-phosphate in the cytosol. anteisoheptadecanoyl-glycerol-3-phosphate O-acyltransferase (EC 2.3.1.15), no gene assigned.
- fa12coa + 1-anteisoheptadecanoyl-sn-glycerol 3-phosphate => CoA + H+ + 1,2-dianteisoheptadecanoyl-sn-glycerol 3-phosphate in the cytosol. anteisoheptadecanoyl-1-acylglycerol-3-phosphate O-acyltransferase (EC 2.3.1.51), no gene assigned.
- CTP + 1,2-dianteisoheptadecanoyl-sn-glycerol 3-phosphate <=> PPi + H+ + CDP-1,2-dianteisoheptadecanoylglycerol in the cytosol. anteisoheptadecanoyl-phosphatidate cytidylyltransferase (EC 2.7.7.41), encoded by 1242253_._3_._peg_._1087.
- Glycerol-3-phosphate + CDP-1,2-dianteisoheptadecanoylglycerol <=> CMP + Dianteisoheptadecanoylphosphatidylglycerophosphate in the cytosol. anteisoheptadecanoyl-CDPdiacylglycerol:sn-glycerol-3-phosphate 3-phosphatidyltransferase (EC 2.7.8.5), encoded by 1242253_._3_._peg_._293.
- H2O + Dianteisoheptadecanoylphosphatidylglycerophosphate => Phosphate + H+ + Dianteisoheptadecanoylphosphatidylglycerol in the cytosol. anteisoheptadecanoyl-Phosphatidylglycerophosphate phosphohydrolase (EC 3.1.3.27), no gene assigned.
- 2 Dianteisoheptadecanoylphosphatidylglycerol => Glycerol + Anteisoheptadecanoylcardiolipin (B. subtilis) in the cytosol. anteisoheptadecanoyl-cardiolipin synthase, no gene assigned.
- H2O + Glycerophosphoglycerol <=> H+ + Glycerol-3-phosphate + Glycerol in the cytosol. Glycerophosphodiester phosphodiesterase (Glycerophosphoglycerol) (EC 3.1.4.46), encoded by 1242253_._3_._peg_._803.
- Glycerol-3-phosphate + CDP-1,2-diisopentadecanoylglycerol <=> CMP + Diisopentadecanoylphosphatidylglycerophosphate in the cytosol. isopentadecanoyl-CDPdiacylglycerol:sn-glycerol-3-phosphate 3-phosphatidyltransferase (EC 2.7.8.5), encoded by 1242253_._3_._peg_._293.
- Glycerol-3-phosphate + CDP-1,2-dianteisopentadecanoylglycerol <=> CMP + Dianteisopentadecanoylphosphatidylglycerophosphate in the cytosol. anteisopentadecanoyl-CDPdiacylglycerol:sn-glycerol-3-phosphate 3-phosphatidyltransferase (EC 2.7.8.5), encoded by 1242253_._3_._peg_._293.
- Glycerol-3-phosphate + CDP-1,2-dihexadecanoylglycerol <=> CMP + Phosphatidylglycerophosphate dihexadecanoyl in the cytosol. Phosphatidylglycerol synthase (n-C16:0) (EC 2.7.8.5), encoded by 1242253_._3_._peg_._293.
- Glycerol-3-phosphate + CDP-1,2-dioctadec-11-enoylglycerol <=> CMP + Phosphatidylglycerophosphate dioctadec-11-enoyl in the cytosol. Phosphatidylglycerol synthase (n-C18:1) (EC 2.7.8.5), encoded by 1242253_._3_._peg_._293.
- Glycerol-3-phosphate + CDP-1,2-diisohexadecanoylglycerol <=> CMP + Diisohexadecanoylphosphatidylglycerophosphate in the cytosol. isohexadecanoyl-CDPdiacylglycerol:sn-glycerol-3-phosphate 3-phosphatidyltransferase (EC 2.7.8.5), encoded by 1242253_._3_._peg_._293.
- Glycerol-3-phosphate + Menaquinone 8 => Glycerone-phosphate + Menaquinol 8 in the cytosol. glycerol-3-phosphate dehydrogenase (menaquinone-8) (EC 1.1.99.5), encoded by 1242253_._3_._peg_._550.
- Glycerol-3-phosphate + CDP-1,2-dioctadecanoylglycerol <=> CMP + Phosphatidylglycerophosphate dioctadecanoyl in the cytosol. Phosphatidylglycerol synthase (n-C18:0) (EC 2.7.8.5), encoded by 1242253_._3_._peg_._293.
- Glycerol-3-phosphate + CDP-1,2-ditetradec-7-enoylglycerol <=> CMP + Phosphatidylglycerophosphate ditetradec-7-enoyl in the cytosol. Phosphatidylglycerol synthase (n-C14:1) (EC 2.7.8.5), encoded by 1242253_._3_._peg_._293.
- Glycerol-3-phosphate + CDP-1,2-ditetradecanoylglycerol <=> CMP + Phosphatidylglycerophosphate ditetradecanoyl in the cytosol. Phosphatidylglycerol synthase (n-C14:0) (EC 2.7.8.5), encoded by 1242253_._3_._peg_._293.
- Glycerol-3-phosphate + CDP-1,2-diisoheptadecanoylglycerol <=> CMP + Diisoheptadecanoylphosphatidylglycerophosphate in the cytosol. isoheptadecanoyl-CDPdiacylglycerol:sn-glycerol-3-phosphate 3-phosphatidyltransferase (EC 2.7.8.5), encoded by 1242253_._3_._peg_._293.
- H2O + Diisoheptadecanoylphosphatidylglycerophosphate => Phosphate + H+ + Diisoheptadecanoylphosphatidylglycerol in the cytosol. isoheptadecanoyl-Phosphatidylglycerophosphate phosphohydrolase (EC 3.1.3.27), no gene assigned.
- 2 Diisoheptadecanoylphosphatidylglycerol => Glycerol + Isoheptadecanoylcardiolipin (B. subtilis) in the cytosol. isoheptadecanoyl-cardiolipin synthase, no gene assigned.
- 41.2914 ATP + 0.00793966 NAD + 0.00793966 NADP + 0.00793966 CoA + 0.00793966 FAD + 0.00793966 Pyridoxal phosphate + 0.00793966 S-Adenosyl-L-methionine + 0.261005 L-Glutamate + 0.00793966 Heme + 0.00793966 Mn2+ + 0.409331 Glycine + 0.00793966 Zn2+ + 0.267561 L-Alanine + 0.0424026 GTP + 0.323695 L-Lysine + 0.148326 L-Aspartate + 0.00793966 GSH + 0.00793966 Sulfate + 0.193398 L-Arginine + 0.0261242 CTP + 0.261005 L-Glutamine + 0.216753 L-Serine + 0.00793966 TPP + 0.00793966 Cu2+ + 0.113498 L-Methionine + 0.0282247 UTP + 0.00793966 Ca2+ + 0.0544956 L-Tryptophan + 0.176189 L-Phenylalanine + 41.257 H+ + 0.11104 L-Tyrosine + 0.056954 L-Cysteine + 0.00793966 Tetrahydrofolate + 0.00793966 Cl- + 0.34746 L-Leucine + 0.0167442 dATP + 0.00793966 Putrescine + 0.0819482 L-Histidine + 0.161028 L-Proline + 0.148326 L-Asparagine + 0.00793966 Co2+ + 0.307716 L-Valine + 0.186842 L-Threonine + 0.00793966 Calomide + 0.00793966 10-Formyltetrahydrofolate + 0.00793966 K+ + 0.00793966 Riboflavin + 0.0101326 dGTP + 0.00793966 Mg + 0.00793966 Spermidine + 0.270429 L-Isoleucine + 0.00793966 5-Methyltetrahydrofolate + 0.0101326 dCTP + 0.0167442 TTP + 0.00793966 Siroheme + 0.00180606 Bactoprenyl diphosphate + 0.00793966 Fe2+ + 0.00793966 fe3 + 0.00180606 tcam + 0.00793966 ACP + 0.00793966 2-Demethylmenaquinone 8 + 0.00793966 Menaquinone 8 + 0.00858713 phosphatidylethanolamine dioctadecanoyl + 0.00858713 Phosphatidylglycerol dioctadecanoyl + 0.00793966 Ubiquinone-8 + 0.00180606 Peptidoglycan polymer (n subunits) + 0.00180606 glycerol teichoic acid (n=45), linked, unsubstituted + 0.00180606 glycerol teichoic acid (n=45), linked, D-ala substituted + 0.00180606 glycerol teichoic acid (n=45), linked, glucose substituted + 0.00858713 Diisoheptadecanoylphosphatidylethanolamine + 0.00858713 Dianteisoheptadecanoylphosphatidylethanolamine + 0.00858713 Diisoheptadecanoylphosphatidylglycerol + 0.00858713 Dianteisoheptadecanoylphosphatidylglycerol + 0.00180606 Stearoyllipoteichoic acid (n=24), linked, unsubstituted + 0.00180606 Isoheptadecanoyllipoteichoic acid (n=24), linked, unsubstituted + 0.00180606 Anteisoheptadecanoyllipoteichoic acid (n=24), linked, unsubstituted + 0.00180606 Stearoyllipoteichoic acid (n=24), linked, glucose substituted + 0.00180606 Isoheptadecanoyllipoteichoic acid (n=24), linked, glucose substituted + 0.00180606 Anteisoheptadecanoyllipoteichoic acid (n=24), linked, glucose substituted + 0.00180606 Stearoyllipoteichoic acid (n=24), linked, N-acetyl-D-glucosamine + 0.00180606 Isoheptadecanoyllipoteichoic acid (n=24), linked, N-acetyl-D-glucosamine + 0.00180606 Anteisoheptadecanoyllipoteichoic acid (n=24), linked, N-acetyl-D-glucosamine + 0.00180606 Stearoyllipoteichoic acid (n=24), linked, D-alanine substituted + 0.00180606 Isoheptadecanoyllipoteichoic acid (n=24), linked, D-alanine substituted + 0.00180606 Anteisoheptadecanoyllipoteichoic acid (n=24), linked, D-alanine substituted + 0.00858713 Stearoylcardiolipin (B. subtilis) + 0.00858713 Isoheptadecanoylcardiolipin (B. subtilis) + 0.00858713 Anteisoheptadecanoylcardiolipin (B. subtilis) + Protein biosynthesis + DNA replication + RNA transcription => 45.354 H2O + 41.257 ADP + 41.2491 Phosphate + 0.1849 PPi + 0.00793966 Dimethylbenzimidazole + 0.00793966 Cobinamide + Biomass + 0.00793966 apo-ACP + 0.00722423 Peptidoglycan polymer (n-1 subunits) in the cytosol. GramPositiveBiomass auto biomass, no gene assigned.
- Prenol-45n teichoic acid-glucose substituted + Peptidoglycan polymer (n-1 subunits) <=> H+ + Undecaprenylphosphate + glycerol teichoic acid (n=45), linked, glucose substituted in the cytosol. Teichoic acid (glucose substituted) export (EC 3.6.3.40), encoded by 1242253_._3_._peg_._67 and 1242253_._3_._peg_._68.
- Prenol-45n teichoic acid + Peptidoglycan polymer (n-1 subunits) <=> H+ + Undecaprenylphosphate + glycerol teichoic acid (n=45), linked, unsubstituted in the cytosol. Teichoic acid (unsubstituted) export (EC 3.6.3.40), encoded by 1242253_._3_._peg_._67 and 1242253_._3_._peg_._68.
- Prenol-45n teichoic acid-alanine substituted + Peptidoglycan polymer (n-1 subunits) <=> H+ + Undecaprenylphosphate + glycerol teichoic acid (n=45), linked, D-ala substituted in the cytosol. Teichoic acid (D-alanine substituted) export (EC 3.6.3.40), encoded by 1242253_._3_._peg_._67 and 1242253_._3_._peg_._68.
- Undecaprenyl-diphospho-N-acetylmuramoyl--N-acetylglucosamine-L-ala-D-glu-meso-2-6-diaminopimeloyl-D-ala-D-ala + Peptidoglycan polymer (n-1 subunits) <=> Bactoprenyl diphosphate + Peptidoglycan polymer (n subunits) in the cytosol. Peptidoglycan subunit synthesis, encoded by 1242253_._3_._peg_._1235 or 1242253_._3_._peg_._1839.
- Glycerol-3-phosphate + CDP-1,2-diisotetradecanoylglycerol <=> CMP + Diisotetradecanoylphosphatidylglycerophosphate in the cytosol. isotetradecanoyl-CDPdiacylglycerol:sn-glycerol-3-phosphate 3-phosphatidyltransferase (EC 2.7.8.5), encoded by 1242253_._3_._peg_._293.
- Glycerol-3-phosphate + CDP-1,2-didodecanoylglycerol <=> CMP + Phosphatidylglycerophosphate didodecanoyl in the cytosol. Phosphatidylglycerol synthase (n-C12:0) (EC 2.7.8.5), encoded by 1242253_._3_._peg_._293.
- Glycerol-3-phosphate + CDP-1,2-dihexadec-9-enoylglycerol <=> CMP + Phosphatidylglycerophosphate dihexadec-9-enoyl in the cytosol. Phosphatidylglycerol synthase (n-C16:1) (EC 2.7.8.5), encoded by 1242253_._3_._peg_._293.
- Glycerol-3-phosphate + fa11coa => CoA + 1-isoheptadecanoyl-sn-glycerol 3-phosphate in the cytosol. isoheptadecanoyl-glycerol-3-phosphate O-acyltransferase (EC 2.3.1.15), no gene assigned.
- fa11coa + 1-isoheptadecanoyl-sn-glycerol 3-phosphate => CoA + H+ + 1,2-diisoheptadecanoyl-sn-glycerol 3-phosphate in the cytosol. isoheptadecanoyl-1-acylglycerol-3-phosphate O-acyltransferase (EC 2.3.1.51), no gene assigned.
- CTP + 1,2-diisoheptadecanoyl-sn-glycerol 3-phosphate <=> PPi + H+ + CDP-1,2-diisoheptadecanoylglycerol in the cytosol. isoheptadecanoyl-phosphatidate cytidylyltransferase (EC 2.7.7.41), encoded by 1242253_._3_._peg_._1087.
- L-Serine + CDP-1,2-diisoheptadecanoylglycerol => CMP + 2 H+ + Diisoheptadecanoylphosphatidylserine in the cytosol. isoheptadecanoyl-CDPdiacylglycerol-serine O-phosphatidyltransferase (EC 2.7.8.8), no gene assigned.
- 2 H+ + Diisoheptadecanoylphosphatidylserine => CO2 + Diisoheptadecanoylphosphatidylethanolamine in the cytosol. isoheptadecanoyl-phosphatidylserine decarboxylase (EC 4.1.1.65), no gene assigned.
- H2O + 1,2-diisoheptadecanoyl-sn-glycerol 3-phosphate => Phosphate + H+ + 1,2-Diisoheptadecanoyl-sn-glycerol in the cytosol. isoheptadecanoyl-phosphatidic acid phosphatase (EC 3.1.3.4), no gene assigned.
- UDP-glucose + 1,2-Diisoheptadecanoyl-sn-glycerol => UDP + Monoglucosyl-1,2 diisoheptadecanoylglycerol in the cytosol. isoheptadecanoyl-UDP-glucosyltransferase (monoglucosyl), no gene assigned.
- UDP-glucose + Monoglucosyl-1,2 diisoheptadecanoylglycerol => UDP + Diglucosyl-1,2 diisoheptadecanoylglycerol in the cytosol. isoheptadecanoyl-UDP-glucosyltransferase (diglucosyl), no gene assigned.
- 24 CDPglycerol + Diglucosyl-1,2 diisoheptadecanoylglycerol => 24 CMP + 24 H+ + Isoheptadecanoyllipoteichoic acid (n=24), linked, unsubstituted in the cytosol. isoheptadecanoyl-lipoteichoic acid synthesis (n=24), linked, unsubstituted (EC 2.7.8.12), no gene assigned.
- 24 UDP-N-acetylglucosamine + Isoheptadecanoyllipoteichoic acid (n=24), linked, unsubstituted => 24 UDP + Isoheptadecanoyllipoteichoic acid (n=24), linked, N-acetyl-D-glucosamine in the cytosol. isoheptadecanoyl-lipoteichoic acid synthesis (n=24), linked, N-acetylglucosamine substituted (EC 2.7.8.-), no gene assigned.
- 24 ATP + 24 D-Alanine + Isoheptadecanoyllipoteichoic acid (n=24), linked, unsubstituted => 24 PPi + 24 AMP + 48 H+ + Isoheptadecanoyllipoteichoic acid (n=24), linked, D-alanine substituted in the cytosol. isoheptadecanoyl-lipoteichoic acid synthesis (n=24), unlinked, D-alanine substituted, no gene assigned.
- 24 UDP-glucose + Isoheptadecanoyllipoteichoic acid (n=24), linked, unsubstituted => 24 UDP + Isoheptadecanoyllipoteichoic acid (n=24), linked, glucose substituted in the cytosol. isoheptadecanoyl-lipoteichoic acid synthesis (n=24), linked, glucose substituted (EC 2.4.1.52), no gene assigned.
- 2 H+ + Glycerol-3-phosphate + ocdca => H2O + 2-octadecanoyl-sn-glycerol 3-phosphate in the cytosol. Lysophospholipase L2 (2-acylglycerophosphotidate, n-C18:0) (EC 3.1.1.5), no gene assigned.
- H+ + ocdca + 2-octadecanoyl-sn-glycerol 3-phosphate => H2O + 1,2-dioctadecanoyl-sn-glycerol 3-phosphate in the cytosol. Phospholipase A1 (phosphatidate, n-C18:0) (periplasm) (EC 3.1.1.32), no gene assigned.
- CTP + 1,2-dioctadecanoyl-sn-glycerol 3-phosphate <=> PPi + H+ + CDP-1,2-dioctadecanoylglycerol in the cytosol. CDP-diacylglycerol synthetase (n-C18:0) (EC 2.7.7.41), encoded by 1242253_._3_._peg_._1087.
- H2O + 1,2-dioctadecanoyl-sn-glycerol 3-phosphate => Phosphate + H+ + 1,2-Diacyl-sn-glycerol dioctadecanoyl in the cytosol. Phosphatidate phosphatase (n-C18:0) (EC 3.1.3.4), no gene assigned.
- UDP-glucose + 1,2-Diacyl-sn-glycerol dioctadecanoyl => UDP + Monoglucosyl-1,2 distearoylglycerol in the cytosol. stearoyl-UDP-glucosyltransferase (monoglucosyl), no gene assigned.
- UDP-glucose + Monoglucosyl-1,2 distearoylglycerol => UDP + Diglucosyl-1,2 distearoylglycerol in the cytosol. stearoyl-UDP-glucosyltransferase (diglucosyl), no gene assigned.
- 24 CDPglycerol + Diglucosyl-1,2 distearoylglycerol => 24 CMP + 24 H+ + Stearoyllipoteichoic acid (n=24), linked, unsubstituted in the cytosol. stearoyl-lipoteichoic acid synthesis (n=24), linked, unsubstituted (EC 2.7.8.12), no gene assigned.
- 24 UDP-N-acetylglucosamine + Stearoyllipoteichoic acid (n=24), linked, unsubstituted => 24 UDP + Stearoyllipoteichoic acid (n=24), linked, N-acetyl-D-glucosamine in the cytosol. stearoyl-lipoteichoic acid synthesis (n=24), linked, N-acetylglucosamine substituted (EC 2.7.8.-), no gene assigned.
- 24 UDP-glucose + Stearoyllipoteichoic acid (n=24), linked, unsubstituted => 24 UDP + Stearoyllipoteichoic acid (n=24), linked, glucose substituted in the cytosol. stearoyl-lipoteichoic acid synthesis (n=24), linked, glucose substituted (EC 2.4.1.52), no gene assigned.
- 24 ATP + 24 D-Alanine + Stearoyllipoteichoic acid (n=24), linked, unsubstituted => 24 PPi + 24 AMP + 48 H+ + Stearoyllipoteichoic acid (n=24), linked, D-alanine substituted in the cytosol. stearoyl-lipoteichoic acid synthesis (n=24), unlinked, D-alanine substituted, no gene assigned.
- L-Serine + CDP-1,2-dianteisoheptadecanoylglycerol => CMP + 2 H+ + Dianteisoheptadecanoylphosphatidylserine in the cytosol. anteisoheptadecanoyl-CDPdiacylglycerol-serine O-phosphatidyltransferase (EC 2.7.8.8), no gene assigned.
- 2 H+ + Dianteisoheptadecanoylphosphatidylserine => CO2 + Dianteisoheptadecanoylphosphatidylethanolamine in the cytosol. anteisoheptadecanoyl-phosphatidylserine decarboxylase (EC 4.1.1.65), no gene assigned.
- ADP + 1,2-dianteisoheptadecanoyl-sn-glycerol 3-phosphate => ATP + 1,2-Dianteisoheptadecanoyl-sn-glycerol in the cytosol. anteisoheptadecanoyl-Diacylglycerol kinase (EC 2.7.1.107), no gene assigned.
- UDP-glucose + 1,2-Dianteisoheptadecanoyl-sn-glycerol => UDP + Monoglucosyl-1,2 dianteisoheptadecanoylglycerol in the cytosol. anteisoheptadecanoyl-UDP-glucosyltransferase (monoglucosyl), no gene assigned.
- UDP-glucose + Monoglucosyl-1,2 dianteisoheptadecanoylglycerol => UDP + Diglucosyl-1,2 dianteisoheptadecanoylglycerol in the cytosol. anteisoheptadecanoyl-UDP-glucosyltransferase (diglucosyl), no gene assigned.
- 24 CDPglycerol + Diglucosyl-1,2 dianteisoheptadecanoylglycerol => 24 CMP + 24 H+ + Anteisoheptadecanoyllipoteichoic acid (n=24), linked, unsubstituted in the cytosol. anteisoheptadecanoyl-lipoteichoic acid synthesis (n=24), linked, unsubstituted (EC 2.7.8.12), no gene assigned.
- 24 UDP-glucose + Anteisoheptadecanoyllipoteichoic acid (n=24), linked, unsubstituted => 24 UDP + Anteisoheptadecanoyllipoteichoic acid (n=24), linked, glucose substituted in the cytosol. anteisoheptadecanoyl-lipoteichoic acid synthesis (n=24), linked, glucose substituted (EC 2.4.1.52), no gene assigned.
- 24 ATP + 24 D-Alanine + Anteisoheptadecanoyllipoteichoic acid (n=24), linked, unsubstituted => 24 PPi + 24 AMP + 48 H+ + Anteisoheptadecanoyllipoteichoic acid (n=24), linked, D-alanine substituted in the cytosol. anteisoheptadecanoyl-lipoteichoic acid synthesis (n=24), unlinked, D-alanine substituted, no gene assigned.
- 24 UDP-N-acetylglucosamine + Anteisoheptadecanoyllipoteichoic acid (n=24), linked, unsubstituted => 24 UDP + Anteisoheptadecanoyllipoteichoic acid (n=24), linked, N-acetyl-D-glucosamine in the cytosol. anteisoheptadecanoyl-lipoteichoic acid synthesis (n=24), linked, N-acetylglucosamine substituted (EC 2.7.8.-), no gene assigned.
- CoA + 2 H+ + 12-methyl-tetra-decanoyl-ACP <=> fa4coa + ACP in the cytosol. 12-methyl-tetra-decanoyl-ACP:[acyl-carrier-protein] transferase (EC 2.3.1.0), encoded by 1242253_._3_._peg_._276.
- CoA + 2 H+ + 12-methyl-tridecanoyl-ACP <=> fa1coa + ACP in the cytosol. 12-methyl-tridecanoyl-ACP:[acyl-carrier-protein] transferase (EC 2.3.1.0), encoded by 1242253_._3_._peg_._276.
- CoA + 2 H+ + 15-methyl-hexa-decanoyl-ACP <=> fa11coa + ACP in the cytosol. 15-methyl-hexa-decanoyl-ACP:[acyl-carrier-protein] transferase (EC 2.3.1.0), encoded by 1242253_._3_._peg_._276.
- Isovaleryl-CoA + ACP <=> CoA + H+ + isovaleryl-ACP in the cytosol. 3-methylbutanoyl-CoA:[acyl-carrier-protein] transferase (EC 2.3.1.0), encoded by 1242253_._3_._peg_._276.
- Malonyl-acyl-carrierprotein- + isovaleryl-ACP => CO2 + ACP + 5-methyl-3-oxo-hexanoyl-ACP in the cytosol. 3-methylbutanoyl-ACP:malonyl-[acyl-carrier-protein] C-acyltransferase (decarboxylating) (EC 2.3.1.0), encoded by (1242253_._3_._peg_._213 or 1242253_._3_._peg_._278) and 1242253_._3_._peg_._274.
- NADPH + H+ + 5-methyl-3-oxo-hexanoyl-ACP => NADP + 5-methyl-3-hydroxy-hexanoyl-ACP in the cytosol. 5-methyl-3-oxo-hexanoyl-ACP:NADP+ oxidoreductase (EC 1.1.1.0), no gene assigned.
- 5-methyl-3-hydroxy-hexanoyl-ACP => H2O + 5-methyl-trans-hex-2-enoyl-ACP in the cytosol. 5-methyl-3-hydroxy-hexanoyl-ACP hydro-lyase (EC 4.2.1.0), no gene assigned.
- NADH + H+ + 5-methyl-trans-hex-2-enoyl-ACP => NAD + 5-methyl-hexanoyl-ACP in the cytosol. 5-methyl-trans-hex-2-enoyl-ACP:NAD+ oxidoreductase (A-specific) (EC 1.3.1.0), encoded by 1242253_._3_._peg_._268.
- Malonyl-acyl-carrierprotein- + 5-methyl-hexanoyl-ACP => CO2 + ACP + 7-methyl-3-oxo-octanoyl-ACP in the cytosol. 5-methyl-hexanoyl-ACP:malonyl-[acyl-carrier-protein] C-acyltransferase (decarboxylating) (EC 2.3.1.0), encoded by (1242253_._3_._peg_._213 or 1242253_._3_._peg_._278) and 1242253_._3_._peg_._274.
- NADPH + H+ + 7-methyl-3-oxo-octanoyl-ACP => NADP + 7-methyl-3-hydroxy-octanoyl-ACP in the cytosol. 7-methyl-3-oxo-octanoyl-ACP:NADP+ oxidoreductase (EC 1.1.1.0), no gene assigned.
- 7-methyl-3-hydroxy-octanoyl-ACP => H2O + 7-methyl-trans-oct-2-enoyl-ACP in the cytosol. 7-methyl-3-hydroxy-octanoyl-ACP hydro-lyase (EC 4.2.1.0), no gene assigned.
- NADH + H+ + 7-methyl-trans-oct-2-enoyl-ACP => NAD + 7-methyl-octanoyl-ACP in the cytosol. 7-methyl-trans-oct-2-enoyl-ACP:NAD+ oxidoreductase (A-specific) (EC 1.3.1.0), encoded by 1242253_._3_._peg_._268.
- Malonyl-acyl-carrierprotein- + 7-methyl-octanoyl-ACP => CO2 + ACP + 9-methyl-3-oxo-decanoyl-ACP in the cytosol. 7-methyl-octanoyl-ACP:malonyl-[acyl-carrier-protein] C-acyltransferase (decarboxylating) (EC 2.3.1.0), encoded by (1242253_._3_._peg_._213 or 1242253_._3_._peg_._278) and 1242253_._3_._peg_._274.
- NADPH + H+ + 9-methyl-3-oxo-decanoyl-ACP => NADP + 9-methyl-3-hydroxy-decanoyl-ACP in the cytosol. 9-methyl-3-oxo-decanoyl-ACP:NADP+ oxidoreductase (EC 1.1.1.0), no gene assigned.
- 9-methyl-3-hydroxy-decanoyl-ACP => H2O + 9-methyl-trans-dec-2-enoyl-ACP in the cytosol. 9-methyl-3-hydroxy-decanoyl-ACP hydro-lyase (EC 4.2.1.0), no gene assigned.
- NADH + H+ + 9-methyl-trans-dec-2-enoyl-ACP => NAD + 9-methyl-decanoyl-ACP in the cytosol. 9-methyl-trans-dec-2-enoyl-ACP:NAD+ oxidoreductase (A-specific) (EC 1.3.1.0), encoded by 1242253_._3_._peg_._268.
- Malonyl-acyl-carrierprotein- + 9-methyl-decanoyl-ACP => CO2 + ACP + 11-methyl-3-oxo-dodecanoyl-ACP in the cytosol. 9-methyl-decanoyl-ACP:malonyl-[acyl-carrier-protein] C-acyltransferase (decarboxylating) (EC 2.3.1.0), encoded by (1242253_._3_._peg_._213 or 1242253_._3_._peg_._278) and 1242253_._3_._peg_._274.
- NADPH + H+ + 11-methyl-3-oxo-dodecanoyl-ACP => NADP + 11-methyl-3-hydroxy-dodecanoyl-ACP in the cytosol. 11-methyl-3-oxo-dodecanoyl-ACP:NADP+ oxidoreductase (EC 1.1.1.0), no gene assigned.
- 11-methyl-3-hydroxy-dodecanoyl-ACP => H2O + 11-methyl-trans-dodec-2-enoyl-ACP in the cytosol. 11-methyl-3-hydroxy-dodecanoyl-ACP hydro-lyase (EC 4.2.1.0), no gene assigned.
- NADH + H+ + 11-methyl-trans-dodec-2-enoyl-ACP => NAD + 11-methyl-dodecanoyl-ACP in the cytosol. 11-methyl-trans-dodec-2-enoyl-ACP:NAD+ oxidoreductase (A-specific) (EC 1.3.1.0), encoded by 1242253_._3_._peg_._268.
- Malonyl-acyl-carrierprotein- + 11-methyl-dodecanoyl-ACP => CO2 + ACP + 13-methyl-3-oxo-tetra-decanoyl-ACP in the cytosol. 11-methyl-dodecanoyl-ACP:malonyl-[acyl-carrier-protein] C-acyltransferase (decarboxylating) (EC 2.3.1.0), encoded by (1242253_._3_._peg_._213 or 1242253_._3_._peg_._278) and 1242253_._3_._peg_._274.
- NADPH + H+ + 13-methyl-3-oxo-tetra-decanoyl-ACP => NADP + 13-methyl-3-hydroxy-tetra-decanoyl-ACP in the cytosol. 13-methyl-3-oxo-tetra-decanoyl-ACP:NADP+ oxidoreductase (EC 1.1.1.0), no gene assigned.
- 13-methyl-3-hydroxy-tetra-decanoyl-ACP => H2O + 13-methyl-trans-tetra-dec-2-enoyl-ACP in the cytosol. 13-methyl-3-hydroxy-tetra-decanoyl-ACP hydro-lyase (EC 4.2.1.0), no gene assigned.
- NADH + H+ + 13-methyl-trans-tetra-dec-2-enoyl-ACP => NAD + 13-methyl-tetra-decanoyl-ACP in the cytosol. 13-methyl-trans-tetra-dec-2-enoyl-ACP:NAD+ oxidoreductase (A-specific) (EC 1.3.1.0), encoded by 1242253_._3_._peg_._268.
- Malonyl-acyl-carrierprotein- + 13-methyl-tetra-decanoyl-ACP => CO2 + ACP + 15-methyl-3-oxo-hexa-decanoyl-ACP in the cytosol. 13-methyl-tetra-decanoyl-ACP:malonyl-[acyl-carrier-protein] C-acyltransferase (decarboxylating) (EC 2.3.1.0), encoded by (1242253_._3_._peg_._213 or 1242253_._3_._peg_._278) and 1242253_._3_._peg_._274.
- NADPH + H+ + 15-methyl-3-oxo-hexa-decanoyl-ACP => NADP + 15-methyl-3-hydroxy-hexa-decanoyl-ACP in the cytosol. 15-methyl-3-oxo-hexa-decanoyl-ACP:NADP+ oxidoreductase (EC 1.1.1.0), no gene assigned.
- 15-methyl-3-hydroxy-hexa-decanoyl-ACP => H2O + 15-methyl-trans-hexa-dec-2-enoyl-ACP in the cytosol. 15-methyl-3-hydroxy-hexa-decanoyl-ACP hydro-lyase (EC 4.2.1.0), no gene assigned.
- NADH + H+ + 15-methyl-trans-hexa-dec-2-enoyl-ACP => NAD + 15-methyl-hexa-decanoyl-ACP in the cytosol. 15-methyl-trans-hexa-dec-2-enoyl-ACP:NAD+ oxidoreductase (A-specific) (EC 1.3.1.0), encoded by 1242253_._3_._peg_._268.
- NADPH + H+ + 4-methyl-3-oxo-hexanoyl-ACP => NADP + 4-methyl-3-hydroxy-hexanoyl-ACP in the cytosol. 4-methyl-3-oxo-hexanoyl-ACP:NADP+ oxidoreductase (EC 1.1.1.0), no gene assigned.
- 4-methyl-3-hydroxy-hexanoyl-ACP => H2O + 4-methyl-trans-hex-2-enoyl-ACP in the cytosol. 4-methyl-3-hydroxy-hexanoyl-ACP hydro-lyase (EC 4.2.1.0), no gene assigned.
- NADH + H+ + 4-methyl-trans-hex-2-enoyl-ACP => NAD + 4-methyl-hexanoyl-ACP in the cytosol. 4-methyl-trans-hex-2-enoyl-ACP:NAD+ oxidoreductase (A-specific) (EC 1.3.1.0), encoded by 1242253_._3_._peg_._268.
- Malonyl-acyl-carrierprotein- + 4-methyl-hexanoyl-ACP => CO2 + ACP + 6-methyl-3-oxo-octanoyl-ACP in the cytosol. 4-methyl-hexanoyl-ACP:malonyl-[acyl-carrier-protein] C-acyltransferase (decarboxylating) (EC 2.3.1.0), encoded by (1242253_._3_._peg_._213 or 1242253_._3_._peg_._278) and 1242253_._3_._peg_._274.
- NADPH + H+ + 6-methyl-3-oxo-octanoyl-ACP => NADP + 6-methyl-3-hydroxy-octanoyl-ACP in the cytosol. 6-methyl-3-oxo-octanoyl-ACP:NADP+ oxidoreductase (EC 1.1.1.0), no gene assigned.
- 6-methyl-3-hydroxy-octanoyl-ACP => H2O + 6-methyl-trans-oct-2-enoyl-ACP in the cytosol. 6-methyl-3-hydroxy-octanoyl-ACP hydro-lyase (EC 4.2.1.0), no gene assigned.
- NADH + H+ + 6-methyl-trans-oct-2-enoyl-ACP => NAD + 6-methyl-octanoyl-ACP in the cytosol. 6-methyl-trans-oct-2-enoyl-ACP:NAD+ oxidoreductase (A-specific) (EC 1.3.1.0), encoded by 1242253_._3_._peg_._268.
- Malonyl-acyl-carrierprotein- + 6-methyl-octanoyl-ACP => CO2 + ACP + 8-methyl-3-oxo-decanoyl-ACP in the cytosol. 6-methyl-octanoyl-ACP:malonyl-[acyl-carrier-protein] C-acyltransferase (decarboxylating) (EC 2.3.1.0), encoded by (1242253_._3_._peg_._213 or 1242253_._3_._peg_._278) and 1242253_._3_._peg_._274.
- NADPH + H+ + 8-methyl-3-oxo-decanoyl-ACP => NADP + 8-methyl-3-hydroxy-decanoyl-ACP in the cytosol. 8-methyl-3-oxo-decanoyl-ACP:NADP+ oxidoreductase (EC 1.1.1.0), no gene assigned.
- 8-methyl-3-hydroxy-decanoyl-ACP => H2O + 8-methyl-trans-dec-2-enoyl-ACP in the cytosol. 8-methyl-3-hydroxy-decanoyl-ACP hydro-lyase (EC 4.2.1.0), no gene assigned.
- NADH + H+ + 8-methyl-trans-dec-2-enoyl-ACP => NAD + 8-methyl-decanoyl-ACP in the cytosol. 8-methyl-trans-dec-2-enoyl-ACP:NAD+ oxidoreductase (A-specific) (EC 1.3.1.0), encoded by 1242253_._3_._peg_._268.
- Malonyl-acyl-carrierprotein- + 8-methyl-decanoyl-ACP => CO2 + ACP + 10-methyl-3-oxo-dodecanoyl-ACP in the cytosol. 8-methyl-decanoyl-ACP:malonyl-[acyl-carrier-protein] C-acyltransferase (decarboxylating) (EC 2.3.1.0), encoded by (1242253_._3_._peg_._213 or 1242253_._3_._peg_._278) and 1242253_._3_._peg_._274.
- NADPH + H+ + 10-methyl-3-oxo-dodecanoyl-ACP => NADP + 10-methyl-3-hydroxy-dodecanoyl-ACP in the cytosol. 10-methyl-3-oxo-dodecanoyl-ACP:NADP+ oxidoreductase (EC 1.1.1.0), no gene assigned.
- 10-methyl-3-hydroxy-dodecanoyl-ACP => H2O + 10-methyl-trans-dodec-2-enoyl-ACP in the cytosol. 10-methyl-3-hydroxy-dodecanoyl-ACP hydro-lyase (EC 4.2.1.0), no gene assigned.
- NADH + H+ + 10-methyl-trans-dodec-2-enoyl-ACP => NAD + 10-methyl-dodecanoyl-ACP in the cytosol. 10-methyl-trans-dodec-2-enoyl-ACP:NAD+ oxidoreductase (A-specific) (EC 1.3.1.0), encoded by 1242253_._3_._peg_._268.
- Malonyl-acyl-carrierprotein- + 10-methyl-dodecanoyl-ACP => CO2 + ACP + 12-methyl-3-oxo-tetra-decanoyl-ACP in the cytosol. 10-methyl-dodecanoyl-ACP:malonyl-[acyl-carrier-protein] C-acyltransferase (decarboxylating) (EC 2.3.1.0), encoded by (1242253_._3_._peg_._213 or 1242253_._3_._peg_._278) and 1242253_._3_._peg_._274.
- NADPH + H+ + 12-methyl-3-oxo-tetra-decanoyl-ACP => NADP + 12-methyl-3-hydroxy-tetra-decanoyl-ACP in the cytosol. 12-methyl-3-oxo-tetra-decanoyl-ACP:NADP+ oxidoreductase (EC 1.1.1.0), no gene assigned.
- 12-methyl-3-hydroxy-tetra-decanoyl-ACP => H2O + 12-methyl-trans-tetra-dec-2-enoyl-ACP in the cytosol. 12-methyl-3-hydroxy-tetra-decanoyl-ACP hydro-lyase (EC 4.2.1.0), no gene assigned.
- NADH + H+ + 12-methyl-trans-tetra-dec-2-enoyl-ACP => NAD + 12-methyl-tetra-decanoyl-ACP in the cytosol. 12-methyl-trans-tetra-dec-2-enoyl-ACP:NAD+ oxidoreductase (A-specific) (EC 1.3.1.0), encoded by 1242253_._3_._peg_._268.
- Malonyl-acyl-carrierprotein- + 12-methyl-tetra-decanoyl-ACP => CO2 + ACP + 14-methyl-3-oxo-hexa-decanoyl-ACP in the cytosol. 12-methyl-tetra-decanoyl-ACP:malonyl-[acyl-carrier-protein] C-acyltransferase (decarboxylating) (EC 2.3.1.0), encoded by (1242253_._3_._peg_._213 or 1242253_._3_._peg_._278) and 1242253_._3_._peg_._274.
- NADPH + H+ + 14-methyl-3-oxo-hexa-decanoyl-ACP => NADP + 14-methyl-3-hydroxy-hexa-decanoyl-ACP in the cytosol. 14-methyl-3-oxo-hexa-decanoyl-ACP:NADP+ oxidoreductase (EC 1.1.1.0), no gene assigned.
- 14-methyl-3-hydroxy-hexa-decanoyl-ACP => H2O + 14-methyl-trans-hexa-dec-2-enoyl-ACP in the cytosol. 14-methyl-3-hydroxy-hexa-decanoyl-ACP hydro-lyase (EC 4.2.1.0), no gene assigned.
- NADH + H+ + 14-methyl-trans-hexa-dec-2-enoyl-ACP => NAD + 14-methyl-hexa-decanoyl-ACP in the cytosol. 14-methyl-trans-hexa-dec-2-enoyl-ACP:NAD+ oxidoreductase (A-specific) (EC 1.3.1.0), encoded by 1242253_._3_._peg_._268.
- NAD + (S,S)-2,3-Butanediol <=> NADH + H+ + (S)-Acetoin in the cytosol. (S,S)-Butane-2,3-diol:NAD+ oxidoreductase, encoded by 1242253_._3_._peg_._412.
- => DNA replication in the cytosol. DNA replication, encoded by (1242253_._3_._peg_._1016 or 1242253_._3_._peg_._1971) and (1242253_._3_._peg_._1161 or 1242253_._3_._peg_._794) and (1242253_._3_._peg_._1973 or 1242253_._3_._peg_._669) and 1242253_._3_._peg_._1060 and 1242253_._3_._peg_._1075 and 1242253_._3_._peg_._1169 and 1242253_._3_._peg_._1170 and 1242253_._3_._peg_._1178 and 1242253_._3_._peg_._1192 and 1242253_._3_._peg_._1198 and 1242253_._3_._peg_._1199 and 1242253_._3_._peg_._1386 and 1242253_._3_._peg_._1795 and 1242253_._3_._peg_._1801 and 1242253_._3_._peg_._241 and 1242253_._3_._peg_._671 and 1242253_._3_._peg_._672 and 1242253_._3_._peg_._675 and 1242253_._3_._peg_._676.
- H2O + gly-asp-L <=> Glycine + L-Aspartate in the cytosol. aminopeptidase (EC 3.4.13.18), encoded by (1242253_._3_._peg_._141 or 1242253_._3_._peg_._722) or 1242253_._3_._peg_._1272.
- H2O + Gly-Phe <=> Glycine + L-Phenylalanine in the cytosol. Gly-Phe aminopeptidase (EC 3.4.11.2), encoded by (1242253_._3_._peg_._141 or 1242253_._3_._peg_._722) or 1242253_._3_._peg_._1272.
- H2O + L-alanylglycine <=> Glycine + L-Alanine in the cytosol. aminopeptidase (EC 3.4.13.18), encoded by (1242253_._3_._peg_._141 or 1242253_._3_._peg_._722) or 1242253_._3_._peg_._1272.